Organism: Rattus norvegicus
Category: Metabolite Pathway / Metabolic
Propagated by homology from SMP001

Summary:
Phosphatidylethanolamines (PE) are a class of phospholipids that incorporate a phosphoric acid headgroup into a diacylglycerol backbone. They are the second most abundant phospholipid in eukaryotic cell membranes, and contrary to phosphatidylcholine, it is concentrated with phosphatidylserine in the cell membrane's inner leaflet. In the visualization, all enzymes that are dark green in colour are membrane-localized. The first pathway synthesizes phosphatidylethanolamine from ethanolamine via the Kennedy pathway. First, the cytosol-localized enzyme choline/ethanolamine kinase catalyzes the conversion of choline into phosphocholine. Second, choline-phosphate cytidylyltransferase, localized to the endoplasmic reticulum membrane, catalyzes the conversion of phosphocholine to CDP-choline. Last, choline/ethanolaminephosphotransferase catalyzes phosphatidylcholine biosynthesis from CDP-choline. It requires either magnesium or manganese ions as cofactors. Phosphatidylethanolamine is also synthesized from phosphatidylserine at the mitochondrial inner membrane by phosphatidylserine decarboxylase. Phosphatidylserine, itself, is synthesized using a base-exchange reaction with phosphatidylcholine. This reaction is catalyzed by phosphatidylserine synthase which is located in the endoplasmic reticulum membrane.

Steps:
1. L-Serine + PC(22:1(13Z)/22:1(13Z)) => Choline + PS(22:1(13Z)/22:1(13Z)); enzyme: Phosphatidylserine synthase 1 (Ptdss1); EC 2.7.8.-
2. Transport: PS(22:1(13Z)/22:1(13Z)) [Endoplasmic Reticulum Membrane] => PS(22:1(13Z)/22:1(13Z)) [Mitochondrial Inner Membrane]
3. PS(22:1(13Z)/22:1(13Z)) => PE(22:1(13Z)/22:1(13Z)) + Carbon dioxide; enzyme: Phosphatidylserine decarboxylase proenzyme, mitochondrial (Pisd)
4. Transport: PE(22:1(13Z)/22:1(13Z)) [Endoplasmic Reticulum Membrane] => PE(22:1(13Z)/22:1(13Z)) [Mitochondrial Inner Membrane]
5. Ethanolamine + Adenosine triphosphate => Adenosine diphosphate + Hydrogen Ion + O-Phosphoethanolamine; enzyme: Choline/ethanolamine kinase (Chka); EC 2.7.1.82
6. Cytidine triphosphate + O-Phosphoethanolamine => CDP-Ethanolamine + Pyrophosphate; enzyme: Ethanolamine-phosphate cytidylyltransferase (Pcyt2); EC 2.7.7.14
7. CDP-Ethanolamine + DG(22:1(13Z)/22:1(13Z)/0:0) => Cytidine monophosphate + PE(22:1(13Z)/22:1(13Z)); enzyme: Cholinephosphotransferase 1 (Chpt1)

Linked pathways:
Phosphatidylcholine Biosynthesis via PC(22:1(13Z)/22:1(13Z))

Proteins:
Phosphatidylserine decarboxylase proenzyme, mitochondrial (Pisd, D3ZAW2); Phosphatidylserine synthase 1 (Ptdss1, Q5PQL5); Ethanolamine-phosphate cytidylyltransferase (Pcyt2, O88637); Choline kinase alpha (Chka, Q01134); Cholinephosphotransferase 1 (Chpt1, Q66H21)

Metabolites:
Adenosine diphosphate; Adenosine triphosphate; CDP-Ethanolamine; Carbon dioxide; Choline; Cytidine monophosphate; Cytidine triphosphate; DG(22:1(13Z)/22:1(13Z)/0:0); Ethanolamine; Hydrogen Ion; L-Serine; O-Phosphoethanolamine; PC(22:1(13Z)/22:1(13Z)); PE(22:1(13Z)/22:1(13Z)); PS(22:1(13Z)/22:1(13Z)); Pyrophosphate

References:
PMID 15057822, PMID 15632090, PMID 22673903, PMID 15489334, PMID 6862014, PMID 2618245

Pathway: Phosphatidylethanolamine Biosynthesis PE(22:1(13Z)/22:1(13Z)) (SMP0087879, PW088898)